One subsystem of SRR9222249.asm1 (Gibbons-Lab/2021_microbiome_course_data), a genome-scale metabolic model of an organism or community that the file does not name: 42 reactions and 28 genes.
The model file names no subsystems; reactions are grouped by the subsystem or pathway that their identifiers have in BiGG, VMH, KEGG or MetaCyc, so a group may be only a fragment of its pathway.

- Acetaldehyde [extracellular space] <=> Acetaldehyde [cytosol]. Acetaldehyde reversible transport, spontaneous (no gene).
- N-Acetyl-L-glutamate [cytosol] <=> N-Acetyl-L-glutamate [extracellular space]. Transport of N-Acetyl-L-Glutamate, Diffusion, no gene assigned.
- N-Acetylneuraminate [extracellular space] + H+ [extracellular space] => N-Acetylneuraminate [cytosol] + H+ [cytosol]. N-acetylneuraminate proton symport, no gene assigned.
- L-Alanine [extracellular space] + H+ [extracellular space] => L-Alanine [cytosol] + H+ [cytosol]. L alanine reversible transport via proton symport, encoded by k141_60_27.
- L-Alanine [extracellular space] + Sodium [extracellular space] => L-Alanine [cytosol] + Sodium [cytosol]. Alanine-Sodium symporter, encoded by k141_60_22 or k141_60_27 or k141_98_275.
- L-Arginine [extracellular space] + H+ [extracellular space] => L-Arginine [cytosol] + H+ [cytosol]. L arganine reversible transport via proton symport, encoded by k141_98_275.
- L-Arginine [extracellular space] <=> L-Arginine [cytosol]. ARGtiDF, encoded by k141_98_275.
- L-Asparagine [extracellular space] + Sodium [extracellular space] => L-Asparagine [cytosol] + Sodium [cytosol]. L-asparagine transport in via sodium symport, encoded by k141_60_22.
- ATP [cytosol] + 2 Calcium [cytosol] + H2O [cytosol] => ADP [cytosol] + 2 Calcium [extracellular space] + H+ [extracellular space] + Phosphate [cytosol]. CAATPS, encoded by k141_58_71.
- CO2 [extracellular space] <=> CO2 [cytosol]. CO2 transporter via diffusion, encoded by k141_94_20 (can also be spontaneous).
- Cytidine [extracellular space] + Sodium [extracellular space] => Cytidine [cytosol] + Sodium [cytosol]. Cytidine transport in via sodium symport, encoded by k141_94_30.
- Deoxyadenosine [extracellular space] + H+ [extracellular space] => Deoxyadenosine [cytosol] + H+ [cytosol]. Deoxyadenosine transport in via proton symport, encoded by k141_94_30.
- Deoxycytidine [extracellular space] + H+ [extracellular space] => Deoxycytidine [cytosol] + H+ [cytosol]. Deoxycytidine transport in via proton symport, encoded by k141_94_30.
- ATP [cytosol] + Deoxyribose [extracellular space] + H2O [cytosol] => ADP [cytosol] + Deoxyribose [cytosol] + H+ [cytosol] + Phosphate [cytosol]. Deoxyribose transport via ABC system, encoded by k141_22_110.
- Deoxyuridine [extracellular space] + H+ [extracellular space] => Deoxyuridine [cytosol] + H+ [cytosol]. Deoxyuridine transport in via proton symport, encoded by k141_94_30.
- Fe2+ [extracellular space] => Fe2+ [cytosol]. Iron  II  transport, encoded by k141_61_256 or k141_67_39 or k141_73_109 or k141_98_109 or k141_98_221.
- D-Glucose [extracellular space] + H+ [extracellular space] => D-Glucose [cytosol] + H+ [cytosol]. D-glucose transport in via proton symport, encoded by k141_67_17.
- D-Glyceraldehyde [extracellular space] <=> D-Glyceraldehyde [cytosol]. Glyceraldehyde facilitated diffusion, encoded by k141_94_20.
- Glycerol [cytosol] <=> Glycerol [extracellular space]. Glycerol transport via channel, encoded by k141_94_20.
- Glycine [extracellular space] + H+ [extracellular space] => Glycine [cytosol] + H+ [cytosol]. Glycine reversible transport via proton symport, encoded by k141_60_27.
- Glycine [extracellular space] + Sodium [extracellular space] => Glycine [cytosol] + Sodium [cytosol]. Glycine transport via sodium symport, encoded by k141_60_22.
- Guanine [extracellular space] <=> Guanine [cytosol]. Guanine transport, encoded by k141_73_119.
- H2O [extracellular space] <=> H2O [cytosol]. H2O transport via diffusion, encoded by k141_94_20 (can also be spontaneous).
- H+ [extracellular space] + Potassium [extracellular space] => H+ [cytosol] + Potassium [cytosol]. Potassium reversible transport  via proton symport, encoded by k141_98_513.
- H+ [extracellular space] + Lactose [extracellular space] => H+ [cytosol] + Lactose [cytosol]. Lactose transport via proton symport, no gene assigned.
- L-Lysine [extracellular space] <=> L-Lysine [cytosol]. LYStiDF, encoded by k141_98_275.
- H+ [extracellular space] + D-Mannose [extracellular space] => H+ [cytosol] + D-Mannose [cytosol]. D mannose transport in via proton symport, encoded by k141_98_509.
- Sodium [extracellular space] => Sodium [cytosol]. Sodium transport (uniport), encoded by k141_74_200.
- H+ [extracellular space] + Sodium [cytosol] => H+ [cytosol] + Sodium [extracellular space]. Sodium proton antiporter  HNA is 11, encoded by k141_17_96 or k141_17_97 or k141_21_13 or k141_63_204 or k141_73_50 or k141_74_200 or k141_98_431.
- Nitric oxide [extracellular space] <=> Nitric oxide [cytosol]. NO transport (diffusion), no gene assigned.
- Octadecenoate (n-C18:1) [extracellular space] <=> Octadecenoate (n-C18:1) [cytosol]. Octadecenoate  n C181  transport in via uniport, no gene assigned.
- Ornithine [extracellular space] <=> Ornithine [cytosol]. Ornithine transport via diffusion, encoded by k141_98_275.
- Protoheme [extracellular space] <=> Protoheme [cytosol]. Heme transport, no gene assigned.
- H+ [extracellular space] + L-Proline [extracellular space] => H+ [cytosol] + L-Proline [cytosol]. L proline reversible transport via proton symport, encoded by k141_71_10.
- H+ [extracellular space] + Spermidine [cytosol] => H+ [cytosol] + Spermidine [extracellular space]. Spermidine transport in via proton antiport, no gene assigned.
- H+ [extracellular space] + Succinate [extracellular space] => H+ [cytosol] + Succinate [cytosol]. Succinate transport via proton symport, encoded by k141_22_166.
- Sodium [extracellular space] + Thymidine [extracellular space] => Sodium [cytosol] + Thymidine [cytosol]. Thymidine transport in via sodium symport, encoded by k141_94_30.
- Thymine [extracellular space] <=> Thymine [cytosol]. Thymine reversible transport via facilated diffusion, encoded by k141_73_119.
- Uracil [extracellular space] <=> Uracil [cytosol]. Uracil transport via facilated diffusion, encoded by k141_61_149 or k141_73_119.
- Urea [extracellular space] <=> Urea [cytosol]. Urea transport via facilitate diffusion, encoded by k141_94_20.
- H+ [extracellular space] + Uridine [extracellular space] => H+ [cytosol] + Uridine [cytosol]. Uridine transport in via proton symport, encoded by k141_94_30.
- D-Xylose [extracellular space] <=> D-Xylose [cytosol]. D xylose reversible transport, encoded by k141_41_20 or k141_67_63.

Genes: k141_60_27, k141_60_22, k141_98_275, k141_58_71, k141_94_20, k141_94_30, k141_22_110, k141_61_256, k141_67_39, k141_73_109, k141_98_109, k141_98_221, k141_67_17, k141_73_119, k141_98_513, k141_98_509, k141_74_200, k141_17_96, k141_17_97, k141_21_13, k141_63_204, k141_73_50, k141_98_431, k141_71_10, k141_22_166, k141_61_149, k141_41_20, k141_67_63

Subsystem: Transport, extracellular